output_orthofinder_from_UTI89 (PaulineGHG/aucomana): L-valine biosynthesis
Organism: an organism or community that the file does not name
4 reactions and 9 genes.

1. acetolactate synthase
   H+ + 2 pyruvate → (S)-2-acetolactate + CO2  (cytosol)
   Genes: (ECIAI1_3847) or (ECIAI1_0077) or (ECIAI1_3846) or (ECIAI1_0078) or (ECIAI1_3956) or (ECIAI1_3955)

2. ketol-acid reductoisomerase
   (S)-2-acetolactate + NADPH + H+ → (2R)-2,3-dihydroxy-3-methylbutanoate + NADP+  (cytosol)
   Genes: ECIAI1_3961

3. dihydroxy-acid dehydratase
   (2R)-2,3-dihydroxy-3-methylbutanoate → H2O + 3-methyl-2-oxobutanoate  (cytosol)
   Genes: ECIAI1_3958

4. branched-chain amino acid aminotransferase
   L-valine + 2-oxoglutarate ⇌ L-glutamate + 3-methyl-2-oxobutanoate  (cytosol)
   Genes: ECIAI1_3957

Genes: ECIAI1_3961, ECIAI1_3847, ECIAI1_0077, ECIAI1_3846, ECIAI1_0078, ECIAI1_3956, ECIAI1_3955, ECIAI1_3957, ECIAI1_3958